Glycine and Serine Metabolism in Bradyrhizobium elkanii WSM2783
Subsystem of EMBL GEMs Bradyrhizobium elkanii WSM2783, a genome-scale metabolic model of Bradyrhizobium elkanii WSM2783. It holds 10 reactions and 16 genes.
The model file names no subsystems; reactions are grouped by the subsystem or pathway that their identifiers have in BiGG, VMH, KEGG or MetaCyc, so a group may be only a fragment of its pathway.

1. Alanine glyoxylate aminotransferase  irreversible, EC 2.6.1.44
   L-Alanine + Glyoxylate <=> Glycine + Pyruvate  (cytosol)
   Genes: WP_028162372.1

2. Glycine hydroxymethyltransferase, reversible, EC 2.1.2.1
   L-Serine + 5,6,7,8-Tetrahydrofolate <=> Glycine + H2O + 5,10-Methylenetetrahydrofolate  (cytosol)
   Genes: WP_028161969.1 or WP_028162890.1

3. D-serine dehydrogenase
   NADP+ + D-Serine <=> 2-Aminomalonate semialdehyde + H+ + NADPH  (cytosol)
   Genes: WP_028168762.1

4. L-serine dehydrogenase, EC 1.1.1.276
   NADP+ + L-Serine <=> 2-Aminomalonate semialdehyde + H+ + NADPH  (cytosol)
   Genes: WP_028168762.1

5. Glycerate kinase, EC 2.7.1.31
   ATP + (R)-Glycerate => D-Glycerate 2-phosphate + ADP + H+  (cytosol)
   Genes: WP_028166744.1

6. Phosphoglycerate dehydrogenase, EC 1.1.1.95
   3-Phospho-D-glycerate + NAD+ => 3-Phosphohydroxypyruvate + H+ + NADH  (cytosol)
   Genes: WP_028163833.1 or WP_028163849.1 or WP_028165831.1 or WP_028166451.1 or WP_028167418.1

7. Phosphoserine transaminase, EC 2.6.1.52
   3-Phosphohydroxypyruvate + L-Glutamate => 2-Oxoglutarate + O-Phospho-L-serine  (cytosol)
   Genes: WP_028163850.1

8. Phosphoserine phosphatase (L-serine), EC 3.1.3.3
   H2O + O-Phospho-L-serine => Phosphate + L-Serine  (cytosol)
   Genes: WP_028161800.1

9. L-serine deaminase, EC 4.3.1.19
   L-Serine => Ammonium + Pyruvate  (cytosol)
   Genes: WP_028161803.1 or WP_028161968.1 or WP_080663604.1

10. L-threonine dehydrogenase, EC 1.1.1.103
   NAD+ + L-Threonine => L-2-Amino-3-oxobutanoate + H+ + NADH  (cytosol)
   Genes: WP_028162004.1

Genes: WP_028162372.1, WP_028168762.1, WP_028161969.1, WP_028162890.1, WP_028166744.1, WP_028163833.1, WP_028163849.1, WP_028165831.1, WP_028166451.1, WP_028167418.1, WP_028163850.1, WP_028161800.1, WP_028161803.1, WP_028161968.1, WP_080663604.1, WP_028162004.1